# Cardiolipin Biosynthesis CL(14:0/19:0/19:0/19:0) (SMP0201479)

Organism: Homo sapiens
Category: Metabolite Pathway / Metabolic

## Summary
Cardiolipin (CL) is an important component of the inner mitochondrial membrane where it constitutes about 20% of the total lipid composition. It is essential for the optimal function of numerous enzymes that are involved in mitochondrial energy metabolism (Wikipedia). Cardiolipin biosynthesis occurs mainly in the mitochondria, but there also exists an alternative synthesis route for CDP-diacylglycerol that takes place in the endoplasmic reticulum. This second route may supplement this pathway. All membrane-localized enzymes are coloured dark green in the image. First, dihydroxyacetone phosphate (or glycerone phosphate) from glycolysis is used by the cytosolic enzyme glycerol-3-phosphate dehydrogenase [NAD(+)] to synthesize sn-glycerol 3-phosphate. Second, the mitochondrial outer membrane enzyme glycerol-3-phosphate acyltransferase esterifies an acyl-group to the sn-1 position of sn-glycerol 3-phosphate to form 1-acyl-sn-glycerol 3-phosphate (lysophosphatidic acid or LPA). Third, the enzyme 1-acyl-sn-glycerol-3-phosphate acyltransferase converts LPA into phosphatidic acid (PA or 1,2-diacyl-sn-glycerol 3-phosphate) by esterifying an acyl-group to the sn-2 position of the glycerol backbone. PA is then transferred to the inner mitochondrial membrane to continue cardiolipin synthesis. Fourth, magnesium-dependent phosphatidate cytidylyltransferase catalyzes the conversion of PA into CDP-diacylglycerol. Fifth, CDP-diacylglycerol--glycerol-3-phosphate 3-phosphatidyltransferase synthesizes phosphatidylglycerophosphate (PGP). Sixth, phosphatidylglycerophosphatase and protein-tyrosine phosphatase dephosphorylates PGP to form phosphatidylglycerol (PG). Last, cardiolipin synthase catalyzes the synthesis of cardiolipin by transferring a phosphatidyl group from a second CDP-diacylglycerol to PG. It requires a divalent metal cation cofactor.

## References
PMID 16678169, PMID 21173190, PMID 22409430, PMID 18238778, PMID 24549054, PMID 7772607, PMID 14702039, PMID 17974005